Terpenoid backbone biosynthesis in Saccharomyces cerevisiae
Subsystem of Saccharomyces cerevisiae--839.6428285154577-971.6627611556756 (SandraCastilloPriego/CarveFungi), a genome-scale metabolic model of Saccharomyces cerevisiae. It holds 11 reactions and 7 genes.
The model file names no subsystems; reactions are grouped by the subsystem or pathway that their identifiers have in BiGG, VMH, KEGG or MetaCyc, so a group may be only a fragment of its pathway.

1. (R)-Mevalonate:NADP+ oxidoreductase (CoA acylating) (1.1.1.34) (UF00130_C)
   2 H+ + (S)-3-hydroxy-3-methylglutaryl-CoA + 2 NADPH(4-) → coenzyme A(4-) + (R)-mevalonate + 2 NADP(3-)  (cytosol)
   Genes: NP_013636.1

2. ATP:(R)-mevalonate 5-phosphotransferase (2.7.1.36) (UF01335_C)
   ATP(4-) + (R)-mevalonate → (R)-5-phosphonatomevalonate(3-) + ADP(3-) + H+  (cytosol)
   Genes: NP_013935.1

3. ATP:(R)-5-phosphomevalonate phosphotransferase (2.7.4.2) (UF01416_C)
   (R)-5-phosphonatomevalonate(3-) + ATP(4-) → (R)-5-diphosphonatomevalonate(4-) + ADP(3-)  (cytosol)
   Genes: NP_013947.1

4. ATP:(R)-5-diphosphomevalonate carboxy-lyase (adding ATP) (4.1.1.33) (UF01893_C)
   (R)-5-diphosphonatomevalonate(4-) + ATP(4-) → ADP(3-) + CO2 + isopentenyl diphosphate + phosphate  (cytosol)
   Genes: NP_014441.1

5. Dimethylallyl-diphosphate:isopentenyl-diphosphate dimethylallyltranstransferase (2.5.1.1) (UF01149_C)
   dimethylallyl diphosphate + isopentenyl diphosphate → geranyl diphosphate(3-) + diphosphate(3-)  (cytosol)
   Genes: NP_015256.1 or NP_012368.1

6. Geranyl-diphosphate:isopentenyl-diphosphate geranyltrans-transferase (2.5.1.10) (UF01150_C), EC 2.5.1.87
   geranyl diphosphate(3-) + isopentenyl diphosphate → 2-trans,6-trans-farnesyl diphosphate(3-) + diphosphate(3-)  (cytosol)
   Genes: NP_015256.1 or NP_012368.1

7. trans.trans-Farnesyl-diphosphate:isopentenyl-diphosphate farnesyltranstransferase (2.5.1.29) (UF01157_C), EC 2.5.1.87
   2-trans,6-trans-farnesyl diphosphate(3-) + isopentenyl diphosphate → geranylgeranyl diphosphate(3-) + diphosphate(3-)  (cytosol)
   Genes: NP_015256.1

8. geranylgeranyl-diphosphate:isopentenyl-diphosphate transferase (adding 2 isopentenyl units) (2.5.1.82) (UF01175_C)
   geranylgeranyl diphosphate(3-) + 2 isopentenyl diphosphate → all-trans-hexaprenyl diphosphate + 2 diphosphate(3-)  (cytosol)

9. (2E.6E)-farnesyl-diphosphate:isopentenyl-diphosphate farnesyltranstransferase (adding 3 isopentenyl units) (2.5.1.83) (UF01176_C)
   2-trans,6-trans-farnesyl diphosphate(3-) + 3 isopentenyl diphosphate → all-trans-hexaprenyl diphosphate + 3 diphosphate(3-)  (cytosol)

10. Isopentenyl-diphosphate delta3-delta2-isomerase (5.3.3.2) (UF02175_C)
   isopentenyl diphosphate ⇌ dimethylallyl diphosphate  (cytosol)
   Genes: NP_015208.1

11. trans.trans-Farnesyl-diphosphate:isopentenyl-diphosphate farnesyltranstransferase (2.5.1.29) (UF01157_R), EC 2.5.1.87
   2-trans,6-trans-farnesyl diphosphate(3-) + isopentenyl diphosphate → geranylgeranyl diphosphate(3-) + diphosphate(3-)  (endoplasmic reticulum)

Genes: NP_013636.1, NP_015256.1, NP_012368.1, NP_013935.1, NP_013947.1, NP_014441.1, NP_015208.1